Gut microbiome atlas model msp_1356: Nitrotoluene degradation
Organism: Anaeromassilibacillus sp. An250 (metagenomic species pangenome msp_1356)
3 reactions.
The model file names no subsystems; reactions are grouped by the subsystem or pathway that their identifiers have in BiGG, VMH, KEGG or MetaCyc, so a group may be only a fragment of its pathway.

1. rxn07804, EC 1.-.-.-
   2 NADPH + 2 H+ + Trinitrotoluene → H2O + 2 NADP + 4-Hydroxylamino-2,6-dinitrotoluene  (cytosol)

2. rxn07807, EC 1.-.-.-
   2 NADH + 2 H+ + Trinitrotoluene → H2O + 2 NAD + 4-Hydroxylamino-2,6-dinitrotoluene  (cytosol)

3. rxn07832, EC 1.-.-.-
   2 NADH + 2 H+ + Trinitrotoluene ⇌ H2O + 2 NAD + 2-Hydroxylamino-4,6-dinitrotoluene  (cytosol)